Porphyrin and chlorophyll metabolism in Saccharomyces cerevisiae S288C
Subsystem of Model Exported from COBRA Toolbox (hongzhonglu/yeast_GEM_multi_omics_analysis), a genome-scale metabolic model of Saccharomyces cerevisiae S288C. It holds 12 reactions and 15 genes.

1. 5-aminolevulinate synthase
   H+ + L-glycine + succinyl-CoA → 5-aminolevulinate + CO2 + CoA  (cytoplasm)
   Genes: HEM1

2. porphobilinogen synthase
   2 5-aminolevulinate → H+ + 2 H2O + porphobilinogen  (cytoplasm)
   Genes: HEM2

3. hydroxymethylbilane synthase
   H2O + 4 porphobilinogen → 4 ammonium + preuroporphyrinogen  (cytoplasm)
   Genes: HEM3

4. uroporphyrinogen-III synthase
   preuroporphyrinogen → H2O + uroporphyrinogen III  (cytoplasm)
   Genes: HEM4

5. uroporphyrinogen decarboxylase (uroporphyrinogen III)
   4 H+ + uroporphyrinogen III → 4 CO2 + coproporphyrinogen III  (cytoplasm)
   Genes: HEM12

6. coproporphyrinogen oxidase (O2 required)
   coproporphyrinogen III + 2 H+ + oxygen → 2 CO2 + 2 H2O + protoporphyrinogen  (cytoplasm)
   Genes: HEM13

7. protoporphyrinogen oxidase
   3 oxygen + 2 protoporphyrinogen → 6 H2O + 2 protoporphyrin  (cytoplasm)
   Genes: HEM14

8. ferrochelatase
   iron(2+) + protoporphyrin → ferroheme b + 2 H+  (cytoplasm)
   Genes: HEM15

9. Heme O synthase
   farnesyl diphosphate + ferroheme b + H2O → diphosphate + heme o  (cytoplasm)
   Genes: COX10

10. heme O monooxygenase
   heme o + NADH + oxygen → H2O + heme a + NAD  (cytoplasm)
   Genes: COX15 or (ARH1 and YAH1)

11. Cytochrome c apocytochrome-c-lyase
   Cytochrome c ⇌ ferroheme b + Apocytochrome c  (cytoplasm)
   Genes: CYC3 or CYT2
   Note: added after new annotation (PR #142) | MetaNetX ID curated (PR #220)

12. Fe(II):oxygen oxidoreductase; Fe2+:oxygen oxidoreductase
   4 H+ + 4 iron(2+) + oxygen ⇌ 2 H2O + 4 iron(3+)  (cytoplasm)
   Genes: YFH1
   Note: added after new annotation (PR #142)

Genes: HEM1, HEM13, HEM15, COX15, ARH1, YAH1, COX10, HEM3, HEM2, HEM14, HEM12, HEM4, CYC3, CYT2, YFH1